# Metabolic pathways - Verticillium alfalfae (part 8 of 9)
KEGG pathway val01100
Organism: Verticillium alfalfae (Eukaryotes > Fungi > Ascomycetes > Sordariomycetes)
Derived from the reference map by orthology, which does not show that the pathway is active here.

[Further reactions]
  Dopamine <=> 3,4-Dihydroxyphenylacetaldehyde. Dopamine + H2O + Oxygen <=> 3,4-Dihydroxyphenylacetaldehyde + Ammonia + Hydrogen peroxide (R04300, EC 1.4.3.21, 1.4.3.4). Catalysed by monoamine oxidase: VDBG_09103, VDBG_09435; primary-amine oxidase: VDBG_00267, VDBG_02350, VDBG_02684, VDBG_06198, VDBG_08713, VDBG_09036, VDBG_09164, VDBG_09214.
  Dopamine <=> 3-Methoxytyramine. S-Adenosyl-L-methionine + Dopamine <=> S-Adenosyl-L-homocysteine + 3-Methoxytyramine (R04301, EC 2.1.1.6). Catalysed by catechol O-methyltransferase: VDBG_08619.
  3-Methoxytyramine <=> 3-Methoxy-4-hydroxyphenylacetaldehyde. 3-Methoxytyramine + H2O + Oxygen <=> 3-Methoxy-4-hydroxyphenylacetaldehyde + Hydrogen peroxide + Ammonia (R04890, EC 1.4.3.4). Catalysed by monoamine oxidase: VDBG_09103, VDBG_09435.
  Homovanillate <=> 3,4-Dihydroxyphenylacetate. S-Adenosyl-L-methionine + 3,4-Dihydroxyphenylacetate <=> S-Adenosyl-L-homocysteine + Homovanillate (R03304, EC 2.1.1.6). Catalysed by catechol O-methyltransferase: VDBG_08619.
  5-Oxoproline <=> L-Glutamate. ATP + 5-Oxoproline + 2 H2O <=> ADP + Orthophosphate + L-Glutamate (R00251, EC 3.5.2.9). Catalysed by 5-oxoprolinase (ATP-hydrolysing): VDBG_00567, VDBG_00719.
  Propanoate <=> Propanoyl-CoA. ATP + Propanoate + CoA <=> AMP + Diphosphate + Propanoyl-CoA (R00925, EC 6.2.1.1, 6.2.1.17). Catalysed by acetyl-CoA synthetase: VDBG_05406; propionyl-CoA synthetase: VDBG_00360.
  D-Tagatose 6-phosphate <=> D-Tagatose 1,6-bisphosphate. D-Tagatose 6-phosphate + ATP <=> D-Tagatose 1,6-bisphosphate + ADP (R03236, EC 2.7.1.11). Catalysed by 6-phosphofructokinase 1: VDBG_01664.
  D-Tagatose 6-phosphate <=> D-Tagatose 1,6-bisphosphate. CTP + D-Tagatose 6-phosphate <=> CDP + D-Tagatose 1,6-bisphosphate (R03237, EC 2.7.1.11). Catalysed by 6-phosphofructokinase 1: VDBG_01664.
  D-Tagatose 6-phosphate <=> D-Tagatose 1,6-bisphosphate. UTP + D-Tagatose 6-phosphate <=> UDP + D-Tagatose 1,6-bisphosphate (R03238, EC 2.7.1.11). Catalysed by 6-phosphofructokinase 1: VDBG_01664.
  D-Tagatose 6-phosphate <=> D-Tagatose 1,6-bisphosphate. ITP + D-Tagatose 6-phosphate <=> IDP + D-Tagatose 1,6-bisphosphate (R03239, EC 2.7.1.11). Catalysed by 6-phosphofructokinase 1: VDBG_01664.
  myo-Inositol 4-phosphate <=> myo-Inositol. myo-Inositol 4-phosphate + H2O <=> myo-Inositol + Orthophosphate (R01186, EC 3.1.3.25). Catalysed by myo-inositol-1(or 4)-monophosphatase: VDBG_08507.
  D-myo-Inositol 1,4,5-trisphosphate <=> 1D-myo-Inositol 1,4,5,6-tetrakisphosphate. ATP + D-myo-Inositol 1,4,5-trisphosphate <=> ADP + 1D-myo-Inositol 1,4,5,6-tetrakisphosphate (R05800, EC 2.7.1.151). Catalysed by inositol-polyphosphate multikinase: VDBG_01275.
  1D-myo-Inositol 1,4,5,6-tetrakisphosphate <=> 1D-myo-Inositol 1,3,4,5,6-pentakisphosphate. ATP + 1D-myo-Inositol 1,4,5,6-tetrakisphosphate <=> ADP + 1D-myo-Inositol 1,3,4,5,6-pentakisphosphate (R05801, EC 2.7.1.151). Catalysed by inositol-polyphosphate multikinase: VDBG_01275.
  Glycerone <=> Glycerol. Glycerol + NADP+ <=> Glycerone + NADPH + H+ (R01039, EC 1.1.1.156). Catalysed by glycerol 2-dehydrogenase (NADP+): VDBG_02695.
  4-Aminobutyraldehyde <=> 4-Aminobutanoate. 4-Aminobutyraldehyde + NADP+ + H2O <=> 4-Aminobutanoate + NADPH + H+ (R01986, EC 1.2.1.3). Catalysed by aldehyde dehydrogenase (NAD+): VDBG_01542, VDBG_02594, VDBG_03953, VDBG_05141, VDBG_08711, VDBG_09176.
  4-Aminobutyraldehyde <=> 4-Aminobutanoate. 4-Aminobutyraldehyde + NAD+ + H2O <=> 4-Aminobutanoate + NADH + H+ (R02549, EC 1.2.1.3). Catalysed by aldehyde dehydrogenase (NAD+): VDBG_01542, VDBG_02594, VDBG_03953, VDBG_05141, VDBG_08711, VDBG_09176.
  N-Methylputrescine <=> 1-Methylpyrrolinium. N-Methylputrescine + Oxygen + H+ <=> 1-Methylpyrrolinium + Hydrogen peroxide + Ammonia (R04027, EC 1.4.3.21). Catalysed by primary-amine oxidase: VDBG_00267, VDBG_02350, VDBG_02684, VDBG_06198, VDBG_08713, VDBG_09036, VDBG_09164, VDBG_09214.
  Spermidine <=> 1,3-Diaminopropane + 4-Aminobutyraldehyde. Spermidine + Oxygen + H2O <=> 1,3-Diaminopropane + 4-Aminobutyraldehyde + Hydrogen peroxide (R01914, EC 1.5.3.14). Catalysed by polyamine oxidase: VDBG_02333.
  5-Hydroxy-L-tryptophan <=> 5-Hydroxy-N-formylkynurenine. 5-Hydroxy-L-tryptophan + Oxygen <=> 5-Hydroxy-N-formylkynurenine (R02702, EC 1.13.11.52). Catalysed by indoleamine 2,3-dioxygenase: VDBG_00295, VDBG_04314, VDBG_09667.
  5-Hydroxy-N-formylkynurenine <=> 5-Hydroxykynurenine. 5-Hydroxy-N-formylkynurenine + H2O <=> 5-Hydroxykynurenine + Formate (R04911, EC 3.5.1.9). Catalysed by kynurenine formamidase: VDBG_00043.
  L-Noradrenaline <=> 3,4-Dihydroxymandelaldehyde. L-Noradrenaline + H2O + Oxygen <=> 3,4-Dihydroxymandelaldehyde + Ammonia + Hydrogen peroxide (R02532, EC 1.4.3.4). Catalysed by monoamine oxidase: VDBG_09103, VDBG_09435.
  3,4-Dihydroxymandelaldehyde <=> L-Adrenaline. L-Adrenaline + H2O + Oxygen <=> 3,4-Dihydroxymandelaldehyde + Methylamine + Hydrogen peroxide (R02919, EC 1.4.3.4). Catalysed by monoamine oxidase: VDBG_09103, VDBG_09435.
  L-Adrenaline <=> L-Metanephrine. S-Adenosyl-L-methionine + L-Adrenaline <=> S-Adenosyl-L-homocysteine + L-Metanephrine (R02920, EC 2.1.1.6). Catalysed by catechol O-methyltransferase: VDBG_08619.
  L-Metanephrine <=> 3-Methoxy-4-hydroxyphenylglycolaldehyde. L-Metanephrine + H2O + Oxygen <=> 3-Methoxy-4-hydroxyphenylglycolaldehyde + Hydrogen peroxide + Methylamine (R04894, EC 1.4.3.4). Catalysed by monoamine oxidase: VDBG_09103, VDBG_09435.
  3,4-Dihydroxymandelaldehyde <=> 3,4-Dihydroxyphenylethyleneglycol. 3,4-Dihydroxyphenylethyleneglycol + NAD+ <=> 3,4-Dihydroxymandelaldehyde + NADH + H+ (R04880, EC 1.1.1.1). Catalysed by alcohol dehydrogenase, propanol-preferring: VDBG_03060, VDBG_05565, VDBG_06404, VDBG_08437, VDBG_09458.
  3,4-Dihydroxyphenylethyleneglycol <=> 3-Methoxy-4-hydroxyphenylethyleneglycol. S-Adenosyl-L-methionine + 3,4-Dihydroxyphenylethyleneglycol <=> S-Adenosyl-L-homocysteine + 3-Methoxy-4-hydroxyphenylethyleneglycol (R04881, EC 2.1.1.6). Catalysed by catechol O-methyltransferase: VDBG_08619.
  3,4-Dihydroxymandelate <=> 3-Methoxy-4-hydroxymandelate. S-Adenosyl-L-methionine + 3,4-Dihydroxymandelate <=> S-Adenosyl-L-homocysteine + 3-Methoxy-4-hydroxymandelate (R04887, EC 2.1.1.6). Catalysed by catechol O-methyltransferase: VDBG_08619.
  L-Noradrenaline <=> L-Normetanephrine. S-Adenosyl-L-methionine + L-Noradrenaline <=> S-Adenosyl-L-homocysteine + L-Normetanephrine (R02534, EC 2.1.1.6). Catalysed by catechol O-methyltransferase: VDBG_08619.
  L-Normetanephrine <=> 3-Methoxy-4-hydroxyphenylglycolaldehyde. L-Normetanephrine + H2O + Oxygen <=> 3-Methoxy-4-hydroxyphenylglycolaldehyde + Ammonia + Hydrogen peroxide (R04893, EC 1.4.3.4). Catalysed by monoamine oxidase: VDBG_09103, VDBG_09435.
  L-Glutamate 5-semialdehyde <=> L-Glutamate. L-Glutamate 5-semialdehyde + NAD+ + H2O <=> L-Glutamate + NADH + H+ (R00245, EC 1.2.1.88). Catalysed by 1-pyrroline-5-carboxylate dehydrogenase: VDBG_06058, VDBG_06354.
  3'-Phosphoadenylyl sulfate <=> Adenylyl sulfate. 3'-Phosphoadenylyl sulfate + H2O <=> Adenylyl sulfate + Orthophosphate (R00508, EC 3.1.3.7). Catalysed by 3'(2'), 5'-bisphosphate nucleotidase: VDBG_05636.
  D-Galactose <=> D-Galactonate. D-Galactose + Oxygen + H2O <=> D-Galactonate + Hydrogen peroxide (R01098, EC 1.1.3.9). Catalysed by galactose oxidase: VDBG_09605.
  Arabinan <=> L-Arabinose. Arabinan + H2O <=> Arabinan + L-Arabinose (R01762, EC 3.2.1.55). Catalysed by alpha-L-arabinofuranosidase: VDBG_09611, VDBG_09836; non-reducing end alpha-L-arabinofuranosidase: VDBG_04797.
  Lactose <=> alpha-D-Glucose + D-Galactose. Lactose + H2O <=> alpha-D-Glucose + D-Galactose (R01678, EC 3.2.1.23). Catalysed by beta-galactosidase: VDBG_06478, VDBG_10044.
  Raffinose <=> Sucrose. Raffinose + H2O <=> D-Galactose + Sucrose (R01103, EC 3.2.1.22). Catalysed by alpha-galactosidase: VDBG_02434, VDBG_05826, VDBG_06077, VDBG_07493, VDBG_07651, VDBG_09523.
  Raffinose <=> Melibiose. Raffinose + H2O <=> Melibiose + D-Fructose (R02410, EC 3.2.1.26). Catalysed by beta-fructofuranosidase: VDBG_02880, VDBG_07982.
  Melibiose <=> D-Glucose. Melibiose + H2O <=> D-Galactose + D-Glucose (R01101, EC 3.2.1.22). Catalysed by alpha-galactosidase: VDBG_02434, VDBG_05826, VDBG_06077, VDBG_07493, VDBG_07651, VDBG_09523.
  Stachyose <=> D-Gal alpha 1->6D-Gal alpha 1->6D-Glucose. Stachyose + H2O <=> D-Gal alpha 1->6D-Gal alpha 1->6D-Glucose + D-Fructose (R03635, EC 3.2.1.26). Catalysed by beta-fructofuranosidase: VDBG_02880, VDBG_07982.
  D-Gal alpha 1->6D-Gal alpha 1->6D-Glucose <=> D-Galactose. D-Gal alpha 1->6D-Gal alpha 1->6D-Glucose + H2O <=> D-Galactose + Melibiose (R05549, EC 3.2.1.22). Catalysed by alpha-galactosidase: VDBG_02434, VDBG_05826, VDBG_06077, VDBG_07493, VDBG_07651, VDBG_09523.
  Raffinose <=> Stachyose. Stachyose + H2O <=> Raffinose + D-Galactose (R03634, EC 3.2.1.22). Catalysed by alpha-galactosidase: VDBG_02434, VDBG_05826, VDBG_06077, VDBG_07493, VDBG_07651, VDBG_09523.
  1-Alkyl-2-acylglycerol <=> 1-Alkyl-2-acylglycerophosphoethanolamine. CDP-ethanolamine + 1-Alkyl-2-acylglycerol <=> CMP + 1-Alkyl-2-acylglycerophosphoethanolamine (R06364, EC 2.7.8.1). Catalysed by ethanolaminephosphotransferase: VDBG_02099, VDBG_03826.
  sn-Glycerol 3-phosphate <=> Glycerol. sn-Glycerol 3-phosphate + H2O <=> Glycerol + Orthophosphate (R00841, EC 3.1.3.21). Catalysed by glycerol-1-phosphatase: VDBG_04431.
  sn-Glycerol 3-phosphate <=> Glycerone phosphate. sn-Glycerol 3-phosphate + NAD+ <=> Glycerone phosphate + NADH + H+ (R00842, EC 1.1.1.8). Catalysed by glycerol-3-phosphate dehydrogenase (NAD+): VDBG_05053.
  sn-Glycerol 3-phosphate <=> Glycerol. ATP + Glycerol <=> ADP + sn-Glycerol 3-phosphate (R00847, EC 2.7.1.30). Catalysed by glycerol kinase: VDBG_05804, VDBG_08026.
  sn-Glycerol 3-phosphate <=> Glycerone phosphate. sn-Glycerol 3-phosphate + FAD <=> Glycerone phosphate + FADH2 (R00848, EC 1.1.5.3). Catalysed by glycerol-3-phosphate dehydrogenase: VDBG_05806.
  1-Acyl-sn-glycerol 3-phosphate <=> Acylglycerone phosphate. 1-Acyl-sn-glycerol 3-phosphate + NADP+ <=> Acylglycerone phosphate + NADPH + H+ (R02756, EC 1.1.1.101). Catalysed by 1-acylglycerone phosphate reductase: VDBG_01473, VDBG_06427.
  O-Alkylglycerone phosphate <=> 1-Alkyl-sn-glycero-3-phosphate. 1-Alkyl-sn-glycero-3-phosphate + NADP+ <=> O-Alkylglycerone phosphate + NADPH + H+ (R04360, EC 1.1.1.101). Catalysed by 1-acylglycerone phosphate reductase: VDBG_01473, VDBG_06427.
  2-Acetyl-1-alkyl-sn-glycero-3-phosphocholine <=> 1-Organyl-2-lyso-sn-glycero-3-phosphocholine. Acetyl-CoA + 1-Organyl-2-lyso-sn-glycero-3-phosphocholine <=> CoA + 2-Acetyl-1-alkyl-sn-glycero-3-phosphocholine (R03437, EC 2.3.1.67). Catalysed by lysophospholipid acyltransferase: VDBG_08629.
  1-Organyl-2-lyso-sn-glycero-3-phosphocholine <=> 1-Radyl-2-acyl-sn-glycero-3-phosphocholine. 1-Radyl-2-acyl-sn-glycero-3-phosphocholine + H2O <=> 1-Organyl-2-lyso-sn-glycero-3-phosphocholine + Carboxylate (R07387, EC 3.1.1.4). Catalysed by TAG lipase / steryl ester hydrolase / phospholipase A2 / LPA acyltransferase: VDBG_07116; cytosolic phospholipase A2: VDBG_01122.
  2-Acetyl-1-alkyl-sn-glycero-3-phosphocholine <=> 1-Organyl-2-lyso-sn-glycero-3-phosphocholine. 2-Acetyl-1-alkyl-sn-glycero-3-phosphocholine + H2O <=> 1-Organyl-2-lyso-sn-glycero-3-phosphocholine + Acetate (R04452, EC 3.1.1.47). Catalysed by platelet-activating factor acetylhydrolase: VDBG_06587; platelet-activating factor acetylhydrolase IB subunit alpha: VDBG_08951.
  1,2-Diacyl-sn-glycerol <=> Triacylglycerol. Phospholipid + 1,2-Diacyl-sn-glycerol <=> Lysophospholipid + Triacylglycerol (R05333, EC 2.3.1.158). Catalysed by phospholipid:diacylglycerol acyltransferase: VDBG_09717.
  N-Acetyl-D-glucosamine 6-phosphate <=> D-Glucosamine 6-phosphate. N-Acetyl-D-glucosamine 6-phosphate + H2O <=> D-Glucosamine 6-phosphate + Acetate (R02059, EC 3.5.1.25). Catalysed by N-acetylglucosamine-6-phosphate deacetylase: VDBG_08004.
  N-Acetyl-D-glucosamine 6-phosphate <=> N-Acetylmuramic acid 6-phosphate. (R)-Lactate + N-Acetyl-D-glucosamine 6-phosphate <=> N-Acetylmuramic acid 6-phosphate + H2O (R08555, EC 4.2.1.126). Catalysed by N-acetylmuramic acid 6-phosphate etherase: VDBG_09765.
  cis-4-Hydroxy-D-proline <=> 1-Pyrroline-4-hydroxy-2-carboxylate. cis-4-Hydroxy-D-proline + Oxygen <=> 1-Pyrroline-4-hydroxy-2-carboxylate + Hydrogen peroxide (R04221, EC 1.4.3.3). Catalysed by D-amino-acid oxidase: VDBG_03332, VDBG_03471.
  3-(Methylthio)propanoate <=> 1,2-Dihydroxy-5-(methylthio)pent-1-en-3-one. 1,2-Dihydroxy-5-(methylthio)pent-1-en-3-one + Oxygen <=> 3-(Methylthio)propanoate + Formate + CO (R07363, EC 1.13.11.53). Catalysed by 1,2-dihydroxy-3-keto-5-methylthiopentene dioxygenase: VDBG_06960.
  Ethylene oxide <=> Ethylene glycol. Ethylene oxide + H2O <=> Ethylene glycol (R05842, EC 3.3.2.10). Catalysed by soluble epoxide hydrolase / lipid-phosphate phosphatase: VDBG_05347, VDBG_08907.
  Methanol <=> Formaldehyde. Methanol + Oxygen <=> Formaldehyde + Hydrogen peroxide (R00608, EC 1.1.3.13). Catalysed by alcohol oxidase: VDBG_05015, VDBG_07713, VDBG_09553.
  Phytic acid <=> D-myo-Inositol 1,2,4,5,6-pentakisphosphate. Phytic acid + H2O <=> D-myo-Inositol 1,2,4,5,6-pentakisphosphate + Orthophosphate (R03371, EC 3.1.3.8). Catalysed by 3-phytase: VDBG_05051.
  Phytic acid <=> 1-Diphosinositol pentakisphosphate. ATP + Phytic acid <=> ADP + 1-Diphosinositol pentakisphosphate (R05799, EC 2.7.4.24). Catalysed by inositol-hexakisphosphate/diphosphoinositol-pentakisphosphate 1-kinase: VDBG_08246.
  1-Diphosinositol pentakisphosphate <=> 1D-myo-Inositol 1,5-bis(diphosphate) 2,3,4,6-tetrakisphosphate. ATP + 1-Diphosinositol pentakisphosphate <=> ADP + 1D-myo-Inositol 1,5-bis(diphosphate) 2,3,4,6-tetrakisphosphate (R10548, EC 2.7.4.21). Catalysed by inositol-hexakisphosphate 5-kinase: VDBG_05753.
  Phytic acid <=> 5-PP-InsP5. ATP + Phytic acid <=> ADP + 5-PP-InsP5 (R09087, EC 2.7.4.21). Catalysed by inositol-hexakisphosphate 5-kinase: VDBG_05753.
  5-PP-InsP5 <=> 1D-myo-Inositol 1,5-bis(diphosphate) 2,3,4,6-tetrakisphosphate. ATP + 5-PP-InsP5 <=> ADP + 1D-myo-Inositol 1,5-bis(diphosphate) 2,3,4,6-tetrakisphosphate (R08964, EC 2.7.4.24). Catalysed by inositol-hexakisphosphate/diphosphoinositol-pentakisphosphate 1-kinase: VDBG_08246.
  Lactosylceramide <=> Globotriaosylceramide. H2O + Globotriaosylceramide <=> D-Galactose + Lactosylceramide (R05961, EC 3.2.1.22). Catalysed by alpha-galactosidase: VDBG_02434, VDBG_05826, VDBG_06077, VDBG_07493, VDBG_07651, VDBG_09523.
  Globotriaosylceramide <=> Globoside. H2O + Globoside <=> N-Acetyl-D-galactosamine + Globotriaosylceramide (R05963, EC 3.2.1.52). Catalysed by hexosaminidase: VDBG_00283, VDBG_03177, VDBG_04943.
  GM3 <=> GM2. GM2 + H2O <=> GM3 + N-Acetyl-D-galactosamine (R06004, EC 3.2.1.52). Catalysed by hexosaminidase: VDBG_00283, VDBG_03177, VDBG_04943.
  Pectate <=> D-Galacturonate. Pectate + H2O <=> D-Galacturonate + Pectate (R01982, EC 3.2.1.15, 3.2.1.67). Catalysed by polygalacturonase: VDBG_06437; galacturan 1,4-alpha-galacturonidase: VDBG_01164, VDBG_01769, VDBG_02407, VDBG_05666, VDBG_06309, VDBG_06655, VDBG_07265, VDBG_07284, VDBG_08432, VDBG_08433.
  Pectate <=> 4-(4-Deoxy-alpha-D-gluc-4-enuronosyl)-D-galacturonate. Pectate <=> 4-(4-Deoxy-alpha-D-gluc-4-enuronosyl)-D-galacturonate + Pectate (R02361, EC 4.2.2.2). Catalysed by pectate lyase: VDBG_02238, VDBG_02413, VDBG_02431, VDBG_05825, VDBG_07839, VDBG_08404, VDBG_09092, VDBG_09483, VDBG_10041; pectate lyase: VDBG_00389, VDBG_00453, VDBG_01476, VDBG_05068, VDBG_06205, VDBG_06401, VDBG_08564, VDBG_08863, VDBG_09119, VDBG_09789, VDBG_09803, VDBG_09871.
  Phosphatidylethanolamine <=> Phosphatidate. Phosphatidylethanolamine + H2O <=> Ethanolamine + Phosphatidate (R02051, EC 3.1.4.4). Catalysed by phospholipase D1/2: VDBG_00892, VDBG_01724, VDBG_08411.
  CDP-diacylglycerol <=> Phosphatidylglycerophosphate. CDP-diacylglycerol + sn-Glycerol 3-phosphate <=> CMP + Phosphatidylglycerophosphate (R01801, EC 2.7.8.5). Catalysed by CDP-diacylglycerol---glycerol-3-phosphate 3-phosphatidyltransferase: VDBG_07551.
  Phosphatidylglycerophosphate <=> Phosphatidylglycerol. Phosphatidylglycerophosphate + H2O <=> Phosphatidylglycerol + Orthophosphate (R02029, EC 3.1.3.27). Catalysed by phosphatidylglycerophosphatase: VDBG_04083.
  CDP-diacylglycerol + Phosphatidylglycerol <=> Cardiolipin. Phosphatidylglycerol + CDP-diacylglycerol <=> Cardiolipin + CMP (R02030, EC 2.7.8.41). Catalysed by cardiolipin synthase (CMP-forming): VDBG_08635.
  D-Glucose 6-phosphate <=> D-Glucose. ATP + D-Glucose <=> ADP + D-Glucose 6-phosphate (R00299, EC 2.7.1.1). Catalysed by hexokinase: VDBG_01639, VDBG_04542, VDBG_08000, VDBG_09876.
  D-Glucose 6-phosphate <=> D-Fructose 6-phosphate (R00771, EC 5.3.1.9). Catalysed by glucose-6-phosphate isomerase: VDBG_01174.
  D-Glucose 6-phosphate <=> 1D-myo-Inositol 3-phosphate (R07324, EC 5.5.1.4). Catalysed by myo-inositol-1-phosphate synthase: VDBG_00431.
  D-Ornithine <=> 5-Amino-2-oxopentanoic acid. D-Ornithine + H2O + Oxygen <=> 5-Amino-2-oxopentanoic acid + Ammonia + Hydrogen peroxide (R02457, EC 1.4.3.3). Catalysed by D-amino-acid oxidase: VDBG_03332, VDBG_03471.
  D-Ornithine <=> D-Arginine. D-Arginine + H2O <=> D-Ornithine + Urea (R02458, EC 3.5.3.10). Catalysed by guanidinobutyrase / D-arginase: VDBG_03903, VDBG_08701.
  Lactosylceramide <=> Glucosylceramide. Lactosylceramide + H2O <=> Glucosylceramide + D-Galactose (R03355, EC 3.2.1.23). Catalysed by beta-galactosidase: VDBG_06478, VDBG_10044.
  Lactosylceramide sulfate <=> Gangliotriaosylceramide-II3 sulfate. Gangliotriaosylceramide-II3 sulfate + H2O <=> Lactosylceramide sulfate + N-Acetyl-D-galactosamine (R12963, EC 3.2.1.52). Catalysed by hexosaminidase: VDBG_00283, VDBG_03177, VDBG_04943.
  Glutathione <=> Cys-Gly. Glutathione + H2O <=> Cys-Gly + L-Glutamate (R00494, EC 3.4.19.13). Catalysed by gamma-glutamyltranspeptidase / glutathione hydrolase: VDBG_02110, VDBG_05559, VDBG_07889.
  Cys-Gly <=> Glycine + L-Cysteine. Cys-Gly + H2O <=> L-Cysteine + Glycine (R00899, EC 3.4.13.-). Catalysed by Cys-Gly metallodipeptidase DUG1: VDBG_00414.
  Glutathione <=> (5-L-Glutamyl)-L-amino acid. Glutathione + L-Amino acid <=> Cys-Gly + (5-L-Glutamyl)-L-amino acid (R01262, EC 2.3.2.2). Catalysed by gamma-glutamyltranspeptidase / glutathione hydrolase: VDBG_02110, VDBG_05559, VDBG_07889.
  Glutathione <=> R-S-Glutathione. RX + Glutathione <=> Halide + R-S-Glutathione (R03522, EC 2.5.1.18). Catalysed by glutathione S-transferase: VDBG_02120, VDBG_02813, VDBG_03178, VDBG_04399, VDBG_05736, VDBG_05738, VDBG_07664, VDBG_09416.
  R-S-Glutathione <=> R-S-Cysteinylglycine. R-S-Glutathione + H2O <=> R-S-Cysteinylglycine + L-Glutamate (R03916, EC 2.3.2.2). Catalysed by gamma-glutamyltranspeptidase / glutathione hydrolase: VDBG_02110, VDBG_05559, VDBG_07889.
  R-S-Cysteinylglycine <=> S-Substituted L-cysteine. R-S-Cysteinylglycine + H2O <=> S-Substituted L-cysteine + Glycine (R04951, EC 3.4.13.-). Catalysed by Cys-Gly metallodipeptidase DUG1: VDBG_00414.
  Glutathione disulfide <=> Glutathione. 2 Glutathione + NADP+ <=> Glutathione disulfide + NADPH + H+ (R00115, EC 1.8.1.7). Catalysed by glutathione reductase (NADPH): VDBG_05583.
  Glutathione <=> 5-Oxoproline + Cys-Gly. Glutathione <=> Cys-Gly + 5-Oxoproline (R11861, EC 4.3.2.7). Catalysed by glutathione-specific gamma-glutamylcyclotransferase: VDBG_06091.
  Glutathione disulfide <=> Glutathione. 2 Glutathione + ROOH <=> Glutathione disulfide + H2O + ROH (R12578, EC 1.11.1.27). Catalysed by glutaredoxin/glutathione-dependent peroxiredoxin: VDBG_07107.
  Dolichyl diphosphate <=> Dolichyl phosphate. Dolichyl diphosphate + H2O <=> Dolichyl phosphate + Orthophosphate (R01004, EC 3.6.1.43). Catalysed by dolichyldiphosphatase: VDBG_04233.
  Nitroalkane <=> Nitrite. Ethylnitronate + Oxygen + Reduced FMN <=> Acetaldehyde + Nitrite + FMN + H2O (R00025, EC 1.13.12.16). Catalysed by nitronate monooxygenase: VDBG_09141.
  P1,P3-Bis(5'-adenosyl) triphosphate <=> ADP. P1,P3-Bis(5'-adenosyl) triphosphate + H2O <=> ADP + AMP (R00187, EC 3.6.1.29). Catalysed by bis(5'-adenosyl)-triphosphatase: VDBG_08270.
  4-Hydroxy-2-oxoglutarate <=> Glyoxylate. 4-Hydroxy-2-oxoglutarate <=> Pyruvate + Glyoxylate (R00470, EC 4.1.3.16). Catalysed by 4-hydroxy-2-oxoglutarate aldolase: VDBG_01853, VDBG_03325, VDBG_05072, VDBG_08158, VDBG_09109, VDBG_09557.
  L-Asparagine <=> L-Aspartate. L-Asparagine + H2O <=> L-Aspartate + Ammonia (R00485, EC 3.5.1.1). Catalysed by L-asparaginase: VDBG_07208.
  Formamide <=> Ammonia. Formamide + H2O <=> Formate + Ammonia (R00524, EC 3.5.1.49). Catalysed by formamidase: VDBG_07449.
  Nitrile <=> Ammonia. Nitrile + 2 H2O <=> Carboxylate + Ammonia (R00540, EC 3.5.5.1). Catalysed by nitrilase: VDBG_05754, VDBG_08308.
  L-Asparagine <=> L-Aspartate. ATP + L-Aspartate + L-Glutamine + H2O <=> AMP + Diphosphate + L-Asparagine + L-Glutamate (R00578, EC 6.3.5.4). Catalysed by asparagine synthase (glutamine-hydrolysing): VDBG_00657.
  ITP <=> IDP. ITP + H2O <=> IDP + Orthophosphate (R00719, EC 3.6.1.5). Catalysed by Golgi apyrase: VDBG_08237.
  IDP <=> IMP. IDP + H2O <=> IMP + Orthophosphate (R00961, EC 3.6.1.5). Catalysed by Golgi apyrase: VDBG_08237.
  ITP <=> IMP. ITP + H2O <=> IMP + Diphosphate (R00720, EC 3.6.1.66). Catalysed by XTP/dITP diphosphohydrolase: VDBG_00012.
  ITP <=> IDP. ATP + IDP <=> ADP + ITP (R00722, EC 2.7.4.6). Catalysed by nucleoside-diphosphate kinase: VDBG_07668.
  Ethanol <=> Acetaldehyde. Ethanol + NADP+ <=> Acetaldehyde + NADPH + H+ (R00746, EC 1.1.1.2). Catalysed by alcohol dehydrogenase (NADP+): VDBG_02546, VDBG_02968, VDBG_05152, VDBG_06243, VDBG_07696, VDBG_08153.
  Ethanol <=> Acetaldehyde. Ethanol + NAD+ <=> Acetaldehyde + NADH + H+ (R00754, EC 1.1.1.1). Catalysed by alcohol dehydrogenase, propanol-preferring: VDBG_03060, VDBG_05565, VDBG_06404, VDBG_08437, VDBG_09458.
  2-(alpha-Hydroxyethyl)thiamine diphosphate <=> Acetaldehyde. Acetaldehyde + Thiamin diphosphate <=> 2-(alpha-Hydroxyethyl)thiamine diphosphate (R00755, EC 4.1.1.1). Catalysed by pyruvate decarboxylase: VDBG_03673, VDBG_07090, VDBG_09704.
  Mannitol <=> D-Fructose. Mannitol + NADP+ <=> D-Fructose + NADPH + H+ (R00870, EC 1.1.1.138). Catalysed by mannitol 2-dehydrogenase (NADP+): VDBG_02657.
  D-Sorbitol <=> D-Fructose. D-Sorbitol + NAD+ <=> D-Fructose + NADH + H+ (R00875, EC 1.1.1.14). Catalysed by L-iditol 2-dehydrogenase: VDBG_00939, VDBG_01940, VDBG_06546.
  Dolichyl phosphate D-mannose <=> GDP-mannose + Dolichyl phosphate. GDP-mannose + Dolichyl phosphate <=> GDP + Dolichyl phosphate D-mannose (R01009, EC 2.4.1.83). Catalysed by dolichol-phosphate mannosyltransferase: VDBG_06296; dolichol phosphate-mannose biosynthesis regulatory protein: VDBG_08874; dolichol-phosphate mannosyltransferase subunit 3: VDBG_09546.
  D-Ribose <=> D-Ribose 5-phosphate. ATP + D-Ribose <=> ADP + D-Ribose 5-phosphate (R01051, EC 2.7.1.15). Catalysed by ribokinase: VDBG_01057, VDBG_08416.
  ADP-ribose <=> D-Ribose 5-phosphate. ADP-ribose + H2O <=> AMP + D-Ribose 5-phosphate (R01054, EC 3.6.1.13, 3.6.1.-). Catalysed by ADP-ribose diphosphatase: VDBG_05498.
  Nicotinamide-beta-riboside <=> Nicotinamide. Nicotinamide-beta-riboside + H2O <=> Nicotinamide + D-Ribose (R01273, EC 3.2.2.3). Catalysed by uridine nucleosidase: VDBG_04616.
  2-Oxosuccinamate <=> Oxaloacetate. 2-Oxosuccinamate + H2O <=> Oxaloacetate + Ammonia (R00348, EC 3.5.1.3). Catalysed by omega-amidase: VDBG_00529.
  Acyl-[acyl-carrier protein] <=> trans-2,3-Dehydroacyl-[acyl-carrier protein]. Acyl-[acyl-carrier protein] + NADP+ <=> trans-2,3-Dehydroacyl-[acyl-carrier protein] + NADPH + H+ (R01404, EC 1.3.1.10, 1.3.1.104). Catalysed by fatty acid synthase subunit beta, fungi type: VDBG_01018.
  Formamide <=> Hydrogen cyanide. Formamide <=> Hydrogen cyanide + H2O (R01408, EC 4.2.1.66). Catalysed by cyanide hydratase: VDBG_04486.
  1,4-beta-D-Xylan <=> D-Xylose. D-Xylose + 1,4-beta-D-Xylan <=> 1,4-beta-D-Xylan + H2O (R01433, EC 3.2.1.37). Catalysed by xylan 1,4-beta-xylosidase: VDBG_07581.
  D-Xylonate <=> 2-Dehydro-3-deoxy-D-xylonate. D-Xylonate <=> 2-Dehydro-3-deoxy-D-xylonate + H2O (R02429, EC 4.2.1.82). Catalysed by xylonate dehydratase: VDBG_02950.
  D-Arabinono-1,4-lactone <=> Dehydro-D-arabinono-1,4-lactone. D-Arabinono-1,4-lactone + Oxygen <=> Dehydro-D-arabinono-1,4-lactone + Hydrogen peroxide (R02715, EC 1.1.3.37). Catalysed by D-arabinono-1,4-lactone oxidase: VDBG_01837.
  D-Xylose <=> D-Xylonolactone. D-Xylose + NADP+ <=> D-Xylonolactone + NADPH + H+ (R01430, EC 1.1.1.179). Catalysed by D-xylose 1-dehydrogenase (NADP+, D-xylono-1,5-lactone-forming): VDBG_07132.
  D-Xylose <=> Xylitol. Xylitol + NADP+ <=> D-Xylose + NADPH + H+ (R01431, EC 1.1.1.307, 1.1.1.431). Catalysed by D-xylose reductase: VDBG_00802, VDBG_03846, VDBG_06547.
  D-Xylose <=> Xylitol. Xylitol + NAD+ <=> D-Xylose + NADH + H+ (R09477, EC 1.1.1.307, 1.1.1.430). Catalysed by D-xylose reductase: VDBG_00802, VDBG_03846, VDBG_06547.
  Deoxycytidine <=> dCMP. dCMP + H2O <=> Deoxycytidine + Orthophosphate (R01664, EC 3.1.3.89). Catalysed by 5'-deoxynucleotidase: VDBG_01148, VDBG_01891.
  Pyridoxal <=> Pyridoxine. Pyridoxine + NADP+ <=> Pyridoxal + NADPH + H+ (R01708, EC 1.1.1.65). Catalysed by pyridoxine 4-dehydrogenase: VDBG_04680, VDBG_06070.
  Pyridoxal <=> Pyridoxamine. Pyridoxamine + H2O + Oxygen <=> Pyridoxal + Ammonia + Hydrogen peroxide (R01710, EC 1.4.3.5). Catalysed by pyridoxamine 5'-phosphate oxidase: VDBG_00867, VDBG_01249.
  Pyridoxal <=> Pyridoxine. Pyridoxine + Oxygen <=> Pyridoxal + Hydrogen peroxide (R01711, EC 1.4.3.5). Catalysed by pyridoxamine 5'-phosphate oxidase: VDBG_00867, VDBG_01249.
  O-Acetyl-L-homoserine <=> L-Homoserine. Acetyl-CoA + L-Homoserine <=> CoA + O-Acetyl-L-homoserine (R01776, EC 2.3.1.31). Catalysed by homoserine O-acetyltransferase/O-succinyltransferase: VDBG_01001.
  Quinate <=> 3-Dehydroquinate. Quinate + NAD+ <=> 3-Dehydroquinate + NADH + H+ (R01872, EC 1.1.1.24). Catalysed by quinate dehydrogenase: VDBG_08510.
  D-Glucosamine <=> D-Glucosamine 6-phosphate. ATP + D-Glucosamine <=> ADP + D-Glucosamine 6-phosphate (R01961, EC 2.7.1.1). Catalysed by hexokinase: VDBG_01639, VDBG_04542, VDBG_08000, VDBG_09876.
  O-Acetyl-L-homoserine <=> L-Homocysteine. O-Acetyl-L-homoserine + Thiosulfate + Thioredoxin + H+ <=> L-Homocysteine + Sulfite + Thioredoxin disulfide + Acetate (R02026). Catalysed by cystathionine gamma-synthase: VDBG_04545, VDBG_09679.
  Imidazole-4-acetaldehyde <=> Imidazole-4-acetate. Imidazole-4-acetaldehyde + NAD+ + H2O <=> Imidazole-4-acetate + NADH + H+ (R04065, EC 1.2.1.3). Catalysed by aldehyde dehydrogenase (NAD+): VDBG_01542, VDBG_02594, VDBG_03953, VDBG_05141, VDBG_08711, VDBG_09176.
  N-Methylhistamine <=> Methylimidazole acetaldehyde. N-Methylhistamine + H2O + Oxygen <=> Methylimidazole acetaldehyde + Ammonia + Hydrogen peroxide (R04674, EC 1.4.3.4). Catalysed by monoamine oxidase: VDBG_09103, VDBG_09435.
  D-Mannitol 1-phosphate <=> D-Fructose 6-phosphate. D-Mannitol 1-phosphate + NAD+ <=> D-Fructose 6-phosphate + NADH + H+ (R00758, EC 1.1.1.17). Catalysed by mannitol-1-phosphate 5-dehydrogenase: VDBG_01173.
  5alpha-Pregnane-3,20-dione <=> Progesterone. 5alpha-Pregnane-3,20-dione + NADP+ <=> Progesterone + NADPH + H+ (R02208, EC 1.3.1.22). Catalysed by 3-oxo-5-alpha-steroid 4-dehydrogenase 3 / polyprenol reductase: VDBG_08774.
  Arachidonate <=> Phosphatidylcholine. Phosphatidylcholine + H2O <=> 1-Acyl-sn-glycero-3-phosphocholine + Arachidonate (R01317, EC 3.1.1.4). Catalysed by TAG lipase / steryl ester hydrolase / phospholipase A2 / LPA acyltransferase: VDBG_07116; cytosolic phospholipase A2: VDBG_01122.
  14,15-EET <=> 14,15-DHET. 14,15-EET + H2O <=> 14,15-DHET (R07108, EC 3.3.2.10). Catalysed by soluble epoxide hydrolase / lipid-phosphate phosphatase: VDBG_05347, VDBG_08907.
  11,12-EET <=> 11,12-DHET. 11,12-EET + H2O <=> 11,12-DHET (R07109, EC 3.3.2.10). Catalysed by soluble epoxide hydrolase / lipid-phosphate phosphatase: VDBG_05347, VDBG_08907.
  8,9-EET <=> 8,9-DHET. 8,9-EET + H2O <=> 8,9-DHET (R07110, EC 3.3.2.10). Catalysed by soluble epoxide hydrolase / lipid-phosphate phosphatase: VDBG_05347, VDBG_08907.
  5,6-EET <=> 5,6-DHET. 5,6-EET + H2O <=> 5,6-DHET (R07111, EC 3.3.2.10). Catalysed by soluble epoxide hydrolase / lipid-phosphate phosphatase: VDBG_05347, VDBG_08907.
  Nicotinamide-beta-riboside <=> Nicotinamide D-ribonucleotide. Nicotinamide D-ribonucleotide + H2O <=> Nicotinamide-beta-riboside + Orthophosphate (R02323, EC 3.1.3.-). Catalysed by pyrimidine and pyridine-specific 5'-nucleotidase: VDBG_00742.
  Nicotinamide D-ribonucleotide <=> NAD+. NAD+ + H2O <=> AMP + Nicotinamide D-ribonucleotide (R00103, EC 3.6.1.22). Catalysed by NAD+ diphosphatase: VDBG_06733.
  Nicotinamide D-ribonucleotide <=> NAD+. ATP + Nicotinamide D-ribonucleotide <=> Diphosphate + NAD+ (R00137, EC 2.7.7.1, 2.7.7.18). Catalysed by nicotinamide mononucleotide adenylyltransferase: VDBG_02371; nicotinamide-nucleotide adenylyltransferase: VDBG_05512.
  Nicotinamide-beta-riboside <=> Nicotinamide D-ribonucleotide. ATP + Nicotinamide-beta-riboside <=> ADP + Nicotinamide D-ribonucleotide (R02324, EC 2.7.1.22). Catalysed by nicotinamide/nicotinate riboside kinase: VDBG_01601.
  L-Rhamnofuranose <=> L-Rhamnono-1,4-lactone. L-Rhamnofuranose + NAD+ <=> L-Rhamnono-1,4-lactone + NADH + H+ (R03942, EC 1.1.1.173). Catalysed by L-rhamnose 1-dehydrogenase: VDBG_07058.
  L-Rhamnono-1,4-lactone <=> L-Rhamnonate. L-Rhamnono-1,4-lactone + H2O <=> L-Rhamnonate (R03772, EC 3.1.1.65). Catalysed by L-rhamnono-1,4-lactonase: VDBG_00388.
  L-Rhamnonate <=> 2-Dehydro-3-deoxy-L-rhamnonate. L-Rhamnonate <=> 2-Dehydro-3-deoxy-L-rhamnonate + H2O (R03774, EC 4.2.1.90). Catalysed by L-rhamnonate dehydratase: VDBG_07059.
